# Cardiolipin Biosynthesis CL(i-12:0/a-15:0/i-22:0/i-21:0)[rac] (SMP0592208)

Organism: Rattus norvegicus
Category: Metabolite Pathway / Metabolic
Propagated by homology from SMP0363459

## Description
Cardiolipin (CL) is an important component of the inner mitochondrial membrane where it constitutes about 20% of the total lipid composition. It is essential for the optimal function of numerous enzymes that are involved in mitochondrial energy metabolism (Wikipedia). Cardiolipin biosynthesis occurs mainly in the mitochondria, but there also exists an alternative synthesis route for CDP-diacylglycerol that takes place in the endoplasmic reticulum. This second route may supplement this pathway. All membrane-localized enzymes are coloured dark green in the image. First, dihydroxyacetone phosphate (or glycerone phosphate) from glycolysis is used by the cytosolic enzyme glycerol-3-phosphate dehydrogenase [NAD(+)] to synthesize sn-glycerol 3-phosphate. Second, the mitochondrial outer membrane enzyme glycerol-3-phosphate acyltransferase esterifies an acyl-group to the sn-1 position of sn-glycerol 3-phosphate to form 1-acyl-sn-glycerol 3-phosphate (lysophosphatidic acid or LPA). Third, the enzyme 1-acyl-sn-glycerol-3-phosphate acyltransferase converts LPA into phosphatidic acid (PA or 1,2-diacyl-sn-glycerol 3-phosphate) by esterifying an acyl-group to the sn-2 position of the glycerol backbone. PA is then transferred to the inner mitochondrial membrane to continue cardiolipin synthesis. Fourth, magnesium-dependent phosphatidate cytidylyltransferase catalyzes the conversion of PA into CDP-diacylglycerol. Fifth, CDP-diacylglycerol--glycerol-3-phosphate 3-phosphatidyltransferase synthesizes phosphatidylglycerophosphate (PGP). Sixth, phosphatidylglycerophosphatase and protein-tyrosine phosphatase dephosphorylates PGP to form phosphatidylglycerol (PG). Last, cardiolipin synthase catalyzes the synthesis of cardiolipin by transferring a phosphatidyl group from a second CDP-diacylglycerol to PG. It requires a divalent metal cation cofactor.

## References
PMID 15057822, PMID 22673903, PMID 15489334, PMID 15632090